Selenocompound metabolism in Yarrowia lipolytica
Subsystem of v4.1.2 (JBiaggi/GECKO), a genome-scale metabolic model of Yarrowia lipolytica. It holds 16 reactions and 11 genes.

- 0.676389 prot_Q6CAE1 [cytoplasm] + ATP [mitochondrion] + L-methionine [mitochondrion] + tRNA(Met), mitchondrial [mitochondrion] → AMP [mitochondrion] + diphosphate [mitochondrion] + Met-tRNA(Met) [mitochondrion]. methionyl-tRNA synthetase (EC 6.1.1.10), encoded by YALI0D03619g. PMID 2645139. Reaction included due to orthology and bidirectional BLAST with S. cerevisiae gene, added by getModelFromHomology
- 0.728985 prot_Q6CFD2 + ATP + H+ + sulphate → 5'-adenylyl sulfate + diphosphate in the cytoplasm. sulfate adenylyltransferase (EC 2.7.7.4), encoded by YALI0B08184g. PMID 197388. Reaction included due to orthology and bidirectional BLAST with S. cerevisiae gene, added by getModelFromHomology
- 0.202903 prot_Q6C5B6 + 0.285652 prot_Q6C7L4 + H+ + NADPH + TRX1 disulphide → NADP(+) + TRX1 in the cytoplasm. thioredoxin reductase (NADPH) (EC 1.8.1.9), encoded by YALI0D27126g and YALI0E19448g. Reaction included due to orthology and bidirectional BLAST with S. cerevisiae gene, added by getModelFromHomology, manual curated grRules
- 0.0945612 prot_Q6C399 [cytoplasm] + 0.285652 prot_Q6C7L4 [cytoplasm] + H+ [mitochondrion] + NADPH [mitochondrion] + TRX1 disulphide [mitochondrion] → NADP(+) [mitochondrion] + TRX1 [mitochondrion]. thioredoxin reductase (NADPH) (EC 1.8.1.7, 1.8.1.9), encoded by YALI0F01496g and YALI0D27126g. PMID 15701801. Reaction included due to orthology and bidirectional BLAST with S. cerevisiae gene, added by getModelFromHomology, manual curated grRules
- 0.00349877 prot_Q6C399 [cytoplasm] + 0.015834 prot_Q6C5H4 [cytoplasm] + H+ [mitochondrion] + NADPH [mitochondrion] + TRX1 disulphide [mitochondrion] → NADP(+) [mitochondrion] + TRX1 [mitochondrion]. thioredoxin reductase (NADPH) (EC 1.8.1.7, 1.8.1.9), encoded by YALI0F01496g and YALI0E18029g. PMID 15701801. Reaction included due to orthology and bidirectional BLAST with S. cerevisiae gene, added by getModelFromHomology, manual curated grRules
- 8.2962 prot_Q6C638 + 5-methyltetrahydropteroyltri-L-glutamic acid + L-homocysteine → L-methionine + tetrahydropteroyltri-L-glutamic acid in the cytoplasm. 5-methyltetrahydropteroyltriglutamate-homocysteine S-methyltransferase (EC 2.1.1.14), encoded by YALI0E12683g. PMID 3542720. Reaction included due to orthology and bidirectional BLAST with S. cerevisiae gene, added by getModelFromHomology
- 0.927844 prot_Q6BZY8 + ATP + L-methionine + tRNA(Met) → AMP + diphosphate + Met-tRNA(Met) in the cytoplasm. methionyl-tRNA synthetase (EC 6.1.1.10), encoded by YALI0F29843g. PMID 6304034. Reaction included due to orthology and bidirectional BLAST with S. cerevisiae gene, added by getModelFromHomology
- 0.5304 prot_Q6CAR4 + H2O + L-cystathionine → ammonium + L-homocysteine + pyruvate in the cytoplasm. cystathionine b-lyase (EC 4.4.1.8), encoded by YALI0D00605g. PMID 10922376. Reaction included due to orthology and bidirectional BLAST with S. cerevisiae gene, added by getModelFromHomology
- 11.0399 prot_Q6C638 + 5-methyltetrahydrofolate + L-homocysteine → H+ + L-methionine + THF in the cytoplasm. methionine synthase (EC 2.1.1.14), encoded by YALI0E12683g. PMID 16083849. Reaction included due to orthology and bidirectional BLAST with S. cerevisiae gene, added by getModelFromHomology
- 0.5304 prot_Q6CAR4 + H2O + L-cystathionine → 2-oxobutanoate + ammonium + L-cysteine in the cytoplasm. cystathionine g-lyase (EC 4.4.1.1), encoded by YALI0D00605g. PMID 1577698.
- 0.141781 prot_Q6C8S4 + L-cysteine + O-acetyl-L-homoserine → acetate + H+ + L-cystathionine in the cytoplasm. cystathionine gamma-synthase (EC 2.5.1.48), encoded by YALI0D17402g. PMID 10821189. Reaction included due to orthology and bidirectional BLAST with S. cerevisiae gene, added by getModelFromHomology
- 0.657529 prot_Q6C2Q9 + H2O + L-cystathionine → 2-oxobutanoate + ammonium + L-cysteine in the cytoplasm. cystathionine g-lyase (EC 4.4.1.1), encoded by YALI0F05874g. PMID 1577698.
- 0.190688 prot_Q6CAR4 + L-cysteine + O-succinyl-L-homoserine → H+ + L-cystathionine + succinate in the cytoplasm. O-succinylhomoserine lyase (L-cysteine) (EC 4.4.1.1), encoded by YALI0D00605g. PMID 8511969.
- 0.491772 prot_Q6CAR4 + H+ + L-cystathionine + succinate → L-cysteine + O-succinyl-L-homoserine in the cytoplasm. O-succinylhomoserine lyase (L-cysteine) (reversible) (EC 4.4.1.1), encoded by YALI0D00605g. PMID 8511969.
- 0.293138 prot_Q6C2Q9 + L-cysteine + O-succinyl-L-homoserine → H+ + L-cystathionine + succinate in the cytoplasm. O-succinylhomoserine lyase (L-cysteine) (EC 4.4.1.1), encoded by YALI0F05874g. PMID 8511969.
- 0.649307 prot_Q6C2Q9 + H+ + L-cystathionine + succinate → L-cysteine + O-succinyl-L-homoserine in the cytoplasm. O-succinylhomoserine lyase (L-cysteine) (reversible) (EC 4.4.1.1), encoded by YALI0F05874g. PMID 8511969.